A KEGG organism pathway
Organism: Synechococcus sp. WH 8103 (Prokaryotes > Bacteria > Cyanobacteriota > Synechococcus)
Derived from the reference map by orthology, which does not show that the pathway is active here.

Reactions:
* L-Aspartate => 4-Phospho-L-aspartate. ATP + L-Aspartate <=> ADP + 4-Phospho-L-aspartate (R00480, EC 2.7.2.4). Catalysed by aspartate kinase: SynWH8103_00072.
* Sulfate => Adenylyl sulfate. ATP + Sulfate <=> Diphosphate + Adenylyl sulfate (R00529, EC 2.7.7.4). Catalysed by sulfate adenylyltransferase: sat (SynWH8103_00333).
* Pyruvate + L-Aspartate 4-semialdehyde => (2S,4S)-4-Hydroxy-2,3,4,5-tetrahydrodipicolinate. L-Aspartate 4-semialdehyde + Pyruvate <=> (2S,4S)-4-Hydroxy-2,3,4,5-tetrahydrodipicolinate + H2O (R10147, EC 4.3.3.7). Catalysed by 4-hydroxy-tetrahydrodipicolinate synthase: dapA (SynWH8103_00069).
* (2S,4S)-4-Hydroxy-2,3,4,5-tetrahydrodipicolinate => 2,3,4,5-Tetrahydrodipicolinate. 2,3,4,5-Tetrahydrodipicolinate + NAD+ + H2O <=> (2S,4S)-4-Hydroxy-2,3,4,5-tetrahydrodipicolinate + NADH + H+ (R04198, EC 1.17.1.8). Catalysed by 4-hydroxy-tetrahydrodipicolinate reductase: dapB (SynWH8103_00931).
* (2S,4S)-4-Hydroxy-2,3,4,5-tetrahydrodipicolinate => 2,3,4,5-Tetrahydrodipicolinate. 2,3,4,5-Tetrahydrodipicolinate + NADP+ + H2O <=> (2S,4S)-4-Hydroxy-2,3,4,5-tetrahydrodipicolinate + NADPH + H+ (R04199, EC 1.17.1.8). Catalysed by 4-hydroxy-tetrahydrodipicolinate reductase: dapB.

Other genes on the map:
* asd (SynWH8103_00068): aspartate-semialdehyde dehydrogenase [K00133; EC 1.2.1.11]

Name of this pathway: Monobactam biosynthesis - Synechococcus sp. WH 8103
KEGG pathway synw00261
Class: Metabolism > Biosynthesis of other secondary metabolites
